Pathway: Nucleotide metabolism - Pectobacterium aquaticum
KEGG pathway paqu01232
Organism: Pectobacterium aquaticum (Prokaryotes > Bacteria > Enterobacteria > Pectobacterium)
The steps and any description are KEGG's general ones. This genome's genes are matched to them by orthology.
Class: Pathway map

## Deoxyribonucleotide biosynthesis, ADP/GDP/CDP/UDP => dATP/dGTP/dCTP/dUTP (module M00053, complete in this genome)
1) ADP => dADP. dADP + Thioredoxin disulfide + H2O <=> Thioredoxin + ADP (R02017, EC 1.17.4.1). Catalysed by ribonucleoside-diphosphate reductase alpha chain: nrdE (DMB82_0005610), nrdA (DMB82_0014865); ribonucleoside-diphosphate reductase beta chain: nrdF (DMB82_0005605), nrdB (DMB82_0014870).
2) dADP <=> dATP. ATP + dADP <=> ADP + dATP (R01137, EC 2.7.4.6). Catalysed by nucleoside-diphosphate kinase: ndk (DMB82_0006190).
3) New starting compound: GDP => dGDP. dGDP + Thioredoxin disulfide + H2O <=> GDP + Thioredoxin (R02019, EC 1.17.4.1). Catalysed by ribonucleoside-diphosphate reductase alpha chain: nrdE, nrdA; ribonucleoside-diphosphate reductase beta chain: nrdF, nrdB.
4) dGDP <=> dGTP. ATP + dGDP <=> ADP + dGTP (R01857, EC 2.7.4.6). Catalysed by nucleoside-diphosphate kinase: ndk.
5) New starting compound: CDP => dCDP. dCDP + Thioredoxin disulfide + H2O <=> Thioredoxin + CDP (R02024, EC 1.17.4.1). Catalysed by ribonucleoside-diphosphate reductase alpha chain: nrdE, nrdA; ribonucleoside-diphosphate reductase beta chain: nrdF, nrdB.
6) dCDP <=> dCTP. ATP + dCDP <=> ADP + dCTP (R02326, EC 2.7.4.6). Catalysed by nucleoside-diphosphate kinase: ndk.
7) New starting compound: UDP <=> dUDP. dUDP + Thioredoxin disulfide + H2O <=> Thioredoxin + UDP (R02018, EC 1.17.4.1). Catalysed by ribonucleoside-diphosphate reductase alpha chain: nrdE, nrdA; ribonucleoside-diphosphate reductase beta chain: nrdF, nrdB.
8) dUDP <=> dUTP. ATP + dUDP <=> ADP + dUTP (R02331, EC 2.7.4.6). Catalysed by nucleoside-diphosphate kinase: ndk.

## Pyrimidine deoxyribonucleotide biosynthesis, UDP => dTTP (module M00938, complete in this genome)
1) UDP <=> dUDP. Reaction R02018 (nrdE, nrdA, nrdF, nrdB), as in step 7 of module M00053.
2) dUDP <=> dUTP. Reaction R02331 (ndk), as in step 8 of module M00053.
3) dUTP => dUMP. dUTP + H2O <=> dUMP + Diphosphate (R02100, EC 3.6.1.23). Catalysed by dUTP diphosphatase: dut (DMB82_0019670).
4) dUMP => dTMP. dUMP + 5,10-Methylenetetrahydrofolate <=> Dihydrofolate + dTMP (R02101, EC 2.1.1.45). Catalysed by thymidylate synthase: thyA (DMB82_0015920).
5) dTMP => dTDP. ATP + dTMP <=> ADP + dTDP (R02094, EC 2.7.4.9). Catalysed by dTMP kinase: tmk (DMB82_0012065).
6) dTDP <=> dTTP. ATP + dTDP <=> ADP + dTTP (R02093, EC 2.7.4.6). Catalysed by nucleoside-diphosphate kinase: ndk.

## Guanine ribonucleotide biosynthesis, IMP => GDP,GTP (module M00050, complete in this genome)
1) IMP => Xanthosine 5'-phosphate. IMP + NAD+ + H2O <=> Xanthosine 5'-phosphate + NADH + H+ (R01130, EC 1.1.1.205). Catalysed by IMP dehydrogenase: guaB (DMB82_0006260).
2) Xanthosine 5'-phosphate => GMP. ATP + Xanthosine 5'-phosphate + Ammonia <=> AMP + Diphosphate + GMP (R01230, EC 6.3.5.2). Catalysed by GMP synthase (glutamine-hydrolysing): guaA (DMB82_0006265), DMB82_0007545. Alternatively: ATP + Xanthosine 5'-phosphate + L-Glutamine + H2O <=> AMP + Diphosphate + GMP + L-Glutamate (R01231, EC 6.3.5.2). Catalysed by GMP synthase (glutamine-hydrolysing): guaA, DMB82_0007545.
3) GMP <=> GDP. ATP + GMP <=> ADP + GDP (R00332, EC 2.7.4.8). Catalysed by guanylate kinase: gmk (DMB82_0020160).
4) GDP <=> GTP. ATP + GDP <=> ADP + GTP (R00330, EC 2.7.4.6). Catalysed by nucleoside-diphosphate kinase: ndk.

## Pyrimidine ribonucleotide biosynthesis, UMP => UDP/UTP,CDP/CTP (module M00052, complete in this genome)
1) UMP <=> UDP. ATP + UMP <=> ADP + UDP (R00158, EC 2.7.4.22). Catalysed by uridylate kinase: pyrH (DMB82_0015730).
2) UDP <=> UTP. ATP + UDP <=> ADP + UTP (R00156, EC 2.7.4.6). Catalysed by nucleoside-diphosphate kinase: ndk.
3) UTP => CTP. ATP + UTP + Ammonia <=> ADP + Orthophosphate + CTP (R00571, EC 6.3.4.2). Catalysed by CTP synthase: pyrG (DMB82_0004500). Alternatively: ATP + UTP + L-Glutamine + H2O <=> ADP + Orthophosphate + CTP + L-Glutamate (R00573, EC 6.3.4.2). Catalysed by CTP synthase: pyrG.
4) CTP <=> CDP. ATP + CDP <=> ADP + CTP (R00570, EC 2.7.4.6). Catalysed by nucleoside-diphosphate kinase: ndk.

## Adenine ribonucleotide biosynthesis, IMP => ADP,ATP (module M00049, complete in this genome)
1) IMP => N6-(1,2-Dicarboxyethyl)-AMP. GTP + IMP + L-Aspartate <=> GDP + Orthophosphate + N6-(1,2-Dicarboxyethyl)-AMP (R01135, EC 6.3.4.4). Catalysed by adenylosuccinate synthase: DMB82_0017760.
2) N6-(1,2-Dicarboxyethyl)-AMP => AMP. N6-(1,2-Dicarboxyethyl)-AMP <=> Fumarate + AMP (R01083, EC 4.3.2.2). Catalysed by adenylosuccinate lyase: purB (DMB82_0011660), purB (DMB82_0019170).
3) AMP <=> ADP. ATP + AMP <=> 2 ADP (R00127, EC 2.7.4.3). Catalysed by adenylate kinase: adk (DMB82_0014955).
4) ADP <=> ATP. ATP + NDP <=> ADP + Nucleoside triphosphate (R00331, EC 2.7.4.6). Catalysed by nucleoside-diphosphate kinase: ndk.

## Adenine ribonucleotide degradation, AMP => Urate (module M00958, partly present)
1) AMP => IMP. Reaction R00181. No gene is listed for this step.
2) IMP => Inosine. IMP + H2O <=> Inosine + Orthophosphate (R01126, EC 3.1.3.5, 3.1.3.-). Catalysed by 5'-nucleotidase: DMB82_0016045; 5'-nucleotidase / UDP-sugar diphosphatase: ushA (DMB82_0014940); GMP/IMP 5'-nucleotidase: yrfG (DMB82_0018715).
3) From the substrate of step 1: AMP => Adenosine. AMP + H2O <=> Adenosine + Orthophosphate (R00183, EC 3.1.3.5). Catalysed by 5'-nucleotidase: DMB82_0016045; 5'-nucleotidase / UDP-sugar diphosphatase: ushA.
4) Adenosine => Inosine. Adenosine + H2O <=> Inosine + Ammonia (R01560, EC 3.5.4.4). Catalysed by adenosine deaminase: add (DMB82_0010825); purine-nucleoside/S-methyl-5'-thioadenosine phosphorylase / adenosine deaminase: pgeF (DMB82_0005510).
5) Inosine <=> Hypoxanthine. Inosine + Orthophosphate <=> Hypoxanthine + alpha-D-Ribose 1-phosphate (R01863, EC 2.4.2.1). Catalysed by purine-nucleoside phosphorylase: deoD (DMB82_0003700); purine-nucleoside/S-methyl-5'-thioadenosine phosphorylase / adenosine deaminase: pgeF; purine/pyrimidine-nucleoside phosphorylase: ppnP (DMB82_0015340).
6) Hypoxanthine => Xanthine. Reaction R01768 or R01769. No gene is listed for this step.
7) Xanthine => Urate. Reaction R02103 or R02107. No gene is listed for this step.

## Guanine ribonucleotide degradation, GMP => Urate (module M00959, partly present)
1) GMP => Guanosine. GMP + H2O <=> Guanosine + Orthophosphate (R01227, EC 3.1.3.5, 3.1.3.-). Catalysed by 5'-nucleotidase: DMB82_0016045; 5'-nucleotidase / UDP-sugar diphosphatase: ushA; GMP/IMP 5'-nucleotidase: yrfG.
2) Guanosine <=> Guanine. Guanosine + Orthophosphate <=> Guanine + alpha-D-Ribose 1-phosphate (R02147, EC 2.4.2.1). Catalysed by purine-nucleoside phosphorylase: deoD; purine-nucleoside/S-methyl-5'-thioadenosine phosphorylase / adenosine deaminase: pgeF; purine/pyrimidine-nucleoside phosphorylase: ppnP.
3) Guanine => Xanthine. Reaction R01676. No gene is listed for this step.
4) Xanthine => Urate. Reaction R02103 or R02107. No gene is listed for this step.

## Further reactions
- AMP => Adenine. AMP + H2O <=> Adenine + D-Ribose 5-phosphate (R00182, EC 3.2.2.4). Catalysed by AMP nucleosidase: DMB82_0013350; pyrimidine/purine-5'-nucleotide nucleosidase: ppnN (DMB82_0015790).
- Adenine <=> AMP. AMP + Diphosphate <=> Adenine + 5-Phospho-alpha-D-ribose 1-diphosphate (R00190, EC 2.4.2.7). Catalysed by adenine phosphoribosyltransferase: apt (DMB82_0014980).
- Hypoxanthine => IMP. IMP + Diphosphate <=> Hypoxanthine + 5-Phospho-alpha-D-ribose 1-diphosphate (R01132, EC 2.4.2.8). Catalysed by hypoxanthine phosphoribosyltransferase: hpt (DMB82_0005655).
- GMP => IMP. IMP + Ammonia + NADP+ <=> GMP + NADPH + H+ (R01134, EC 1.7.1.7). Catalysed by GMP reductase: DMB82_0017095.
- dGTP => Deoxyguanosine. dGTP + H2O <=> Deoxyguanosine + Triphosphate (R01856, EC 3.1.5.1). Catalysed by dGTPase: dgt (DMB82_0005760).
- dGMP => Deoxyguanosine. dGMP + H2O <=> Deoxyguanosine + Orthophosphate (R01968, EC 3.1.3.5, 3.1.3.89). Catalysed by 5'-nucleotidase: DMB82_0016045; 5'-deoxynucleotidase: yfbR (DMB82_0007410); 5'-nucleotidase / UDP-sugar diphosphatase: ushA.
- Deoxyguanosine <=> Guanine. Deoxyguanosine + Orthophosphate <=> Guanine + 2-Deoxy-D-ribose 1-phosphate (R01969, EC 2.4.2.1). Catalysed by purine-nucleoside phosphorylase: deoD.
- Guanine => GMP. GMP + Diphosphate <=> Guanine + 5-Phospho-alpha-D-ribose 1-diphosphate (R01229, EC 2.4.2.22, 2.4.2.8). Catalysed by hypoxanthine phosphoribosyltransferase: hpt; xanthine phosphoribosyltransferase: gpt (DMB82_0004950).
- dGMP <=> dGDP. ATP + dGMP <=> ADP + dGDP (R02090, EC 2.7.4.8). Catalysed by guanylate kinase: gmk.
- CMP => Cytosine. CMP + H2O <=> Cytosine + D-Ribose 5-phosphate (R00510, EC 3.2.2.10). Catalysed by pyrimidine/purine-5'-nucleotide nucleosidase: ppnN.
- Uracil => UMP. UMP + Diphosphate <=> Uracil + 5-Phospho-alpha-D-ribose 1-diphosphate (R00966, EC 2.4.2.9). Catalysed by uracil phosphoribosyltransferase: upp (DMB82_0014745).
- UMP => Uridine. UMP + H2O <=> Uridine + Orthophosphate (R00963, EC 3.1.3.5). Catalysed by 5'-nucleotidase: DMB82_0016045; 5'-nucleotidase / UDP-sugar diphosphatase: ushA.
- Uridine => UMP. ATP + Uridine <=> ADP + UMP (R00964, EC 2.7.1.48). Catalysed by uridine kinase: udk (DMB82_0013940).
- UMP => Uracil. UMP + H2O <=> Uracil + D-Ribose 5-phosphate (R12955, EC 3.2.2.10). Catalysed by pyrimidine/purine-5'-nucleotide nucleosidase: ppnN.
- Uridine => UMP. GTP + Uridine <=> GDP + UMP (R00968, EC 2.7.1.48). Catalysed by uridine kinase: udk.
- Uridine <=> Uracil. Uridine + Orthophosphate <=> Uracil + alpha-D-Ribose 1-phosphate (R01876, EC 2.4.2.2, 2.4.2.3). Catalysed by uridine phosphorylase: udp (DMB82_0019470); purine/pyrimidine-nucleoside phosphorylase: ppnP.
- CMP => Cytidine. CMP + H2O <=> Cytidine + Orthophosphate (R00511, EC 3.1.3.5). Catalysed by 5'-nucleotidase: DMB82_0016045; 5'-nucleotidase / UDP-sugar diphosphatase: ushA.
- Cytidine => CMP. ATP + Cytidine <=> ADP + CMP (R00513, EC 2.7.1.48). Catalysed by uridine kinase: udk.
- CMP <=> CDP. ATP + CMP <=> ADP + CDP (R00512, EC 2.7.4.25). Catalysed by CMP/dCMP kinase: cmk (DMB82_0008940).
- Cytidine => CMP. GTP + Cytidine <=> GDP + CMP (R00517, EC 2.7.1.48). Catalysed by uridine kinase: udk.
- Cytidine => Uridine. Cytidine + H2O <=> Uridine + Ammonia (R01878, EC 3.5.4.5). Catalysed by cytidine deaminase: cdd (DMB82_0012740).
- Cytidine <=> Cytosine. Cytidine + Orthophosphate <=> Cytosine + alpha-D-Ribose 1-phosphate (R02296, EC 2.4.2.2). Catalysed by purine/pyrimidine-nucleoside phosphorylase: ppnP.
- dUMP => dUDP. ATP + dUMP <=> ADP + dUDP (R02098, EC 2.7.4.9). Catalysed by dTMP kinase: tmk.
- dUMP => Deoxyuridine. dUMP + H2O <=> Deoxyuridine + Orthophosphate (R02102, EC 3.1.3.5, 3.1.3.89). Catalysed by 5'-nucleotidase: DMB82_0016045; 5'-deoxynucleotidase: yfbR; 5'-nucleotidase / UDP-sugar diphosphatase: ushA.
- Deoxyuridine => dUMP. ATP + Deoxyuridine <=> ADP + dUMP (R02099, EC 2.7.1.21). Catalysed by thymidine kinase: DMB82_0011085.
- dCMP => Deoxycytidine. dCMP + H2O <=> Deoxycytidine + Orthophosphate (R01664, EC 3.1.3.5, 3.1.3.89). Catalysed by 5'-nucleotidase: DMB82_0016045; 5'-deoxynucleotidase: yfbR; 5'-nucleotidase / UDP-sugar diphosphatase: ushA.
- dCMP <=> dCDP. ATP + dCMP <=> ADP + dCDP (R01665, EC 2.7.4.25). Catalysed by CMP/dCMP kinase: cmk.
- Deoxycytidine => Deoxyuridine. Deoxycytidine + H2O <=> Deoxyuridine + Ammonia (R02485, EC 3.5.4.5). Catalysed by cytidine deaminase: cdd.
- dCTP => dUTP. dCTP + H2O <=> dUTP + Ammonia (R02325, EC 3.5.4.13). Catalysed by dCTP deaminase: dcd (DMB82_0013935).
- dTMP => Thymidine. dTMP + H2O <=> Thymidine + Orthophosphate (R01569, EC 3.1.3.5, 3.1.3.89). Catalysed by 5'-nucleotidase: DMB82_0016045; 5'-deoxynucleotidase: yfbR; 5'-nucleotidase / UDP-sugar diphosphatase: ushA.
- Thymidine => dTMP. ATP + Thymidine <=> ADP + dTMP (R01567, EC 2.7.1.21). Catalysed by thymidine kinase: DMB82_0011085.
- dTMP => Thymine. dTMP + H2O <=> Thymine + 2-Deoxy-D-ribose 1-phosphate (R12956, EC 3.2.2.10). Catalysed by pyrimidine/purine-5'-nucleotide nucleosidase: ppnN.
- Thymidine <=> Thymine. Thymidine + Orthophosphate <=> Thymine + 2-Deoxy-D-ribose 1-phosphate (R01570, EC 2.4.2.2, 2.4.2.4). Catalysed by thymidine phosphorylase: deoA (DMB82_0003690); purine/pyrimidine-nucleoside phosphorylase: ppnP.
- dTTP => dTMP. dTTP + H2O <=> dTMP + Diphosphate (R11323, EC 3.6.1.9, 3.6.1.-). Catalysed by nucleoside triphosphate diphosphatase: mazG (DMB82_0004495); nucleoside triphosphate pyrophosphatase: DMB82_0001290.
- Adenosine <=> Adenine. Adenosine + Orthophosphate <=> Adenine + alpha-D-Ribose 1-phosphate (R01561, EC 2.4.2.1). Catalysed by purine-nucleoside phosphorylase: deoD; purine-nucleoside/S-methyl-5'-thioadenosine phosphorylase / adenosine deaminase: pgeF; purine/pyrimidine-nucleoside phosphorylase: ppnP.
- Xanthine => Xanthosine 5'-phosphate. Xanthosine 5'-phosphate + Diphosphate <=> Xanthine + 5-Phospho-alpha-D-ribose 1-diphosphate (R02142, EC 2.4.2.22, 2.4.2.8). Catalysed by hypoxanthine phosphoribosyltransferase: hpt; xanthine phosphoribosyltransferase: gpt.
- Xanthosine 5'-phosphate => Xanthosine. Xanthosine 5'-phosphate + H2O <=> Xanthosine + Orthophosphate (R02719, EC 3.1.3.5). Catalysed by 5'-nucleotidase: DMB82_0016045; 5'-nucleotidase / UDP-sugar diphosphatase: ushA.
- Xanthosine <=> Xanthine. Xanthosine + Orthophosphate <=> Xanthine + alpha-D-Ribose 1-phosphate (R02297, EC 2.4.2.1). Catalysed by purine-nucleoside phosphorylase: deoD; purine/pyrimidine-nucleoside phosphorylase: ppnP.
- ATP => AMP. ATP + H2O <=> AMP + Diphosphate (R00087, EC 3.6.1.9). Catalysed by nucleoside triphosphate diphosphatase: mazG.
- ATP => dATP. ATP + Formate <=> dATP + CO2 + H2O (R11634, EC 1.1.98.6). Catalysed by ribonucleoside-triphosphate reductase (formate): nrdD (DMB82_0001815).
- GTP => GMP. GTP + H2O <=> GMP + Diphosphate (R00426, EC 3.6.1.9). Catalysed by nucleoside triphosphate diphosphatase: mazG.
- GTP => dGTP. GTP + Formate <=> dGTP + CO2 + H2O (R11633, EC 1.1.98.6). Catalysed by ribonucleoside-triphosphate reductase (formate): nrdD.
- UTP => UMP. UTP + H2O <=> UMP + Diphosphate (R00662, EC 3.6.1.9, 3.6.1.-). Catalysed by nucleoside triphosphate diphosphatase: mazG; nucleoside triphosphate pyrophosphatase: DMB82_0001290; UTP pyrophosphatase: DMB82_0016760.
- UTP => dUTP. UTP + Formate <=> dUTP + CO2 + H2O (R11635, EC 1.1.98.6). Catalysed by ribonucleoside-triphosphate reductase (formate): nrdD.
- CTP => CMP. CTP + H2O <=> CMP + Diphosphate (R00515, EC 3.6.1.9, 3.6.1.-). Catalysed by nucleoside triphosphate diphosphatase: mazG; nucleoside triphosphate pyrophosphatase: DMB82_0001290.
- CTP => dCTP. CTP + Formate <=> dCTP + CO2 + H2O (R11636, EC 1.1.98.6). Catalysed by ribonucleoside-triphosphate reductase (formate): nrdD.
- XTP => Xanthosine 5'-phosphate. XTP + H2O <=> Xanthosine 5'-phosphate + Diphosphate (R02720, EC 3.6.1.66). Catalysed by XTP/dITP diphosphohydrolase: DMB82_0004210.
- dIDP <=> dITP. ATP + dIDP <=> ADP + dITP (R03530, EC 2.7.4.6). Catalysed by nucleoside-diphosphate kinase: ndk.
- dITP => 2'-Deoxyinosine 5'-phosphate. dITP + H2O <=> 2'-Deoxyinosine 5'-phosphate + Diphosphate (R03531, EC 3.6.1.66). Catalysed by XTP/dITP diphosphohydrolase: DMB82_0004210.
- 2'-Deoxyinosine 5'-phosphate => Deoxyinosine. 2'-Deoxyinosine 5'-phosphate + H2O <=> Deoxyinosine + Orthophosphate (R12958, EC 3.1.3.5, 3.1.3.89). Catalysed by 5'-nucleotidase: DMB82_0016045; 5'-deoxynucleotidase: yfbR; 5'-nucleotidase / UDP-sugar diphosphatase: ushA.
- Deoxyinosine <=> Hypoxanthine. Deoxyinosine + Orthophosphate <=> Hypoxanthine + 2-Deoxy-D-ribose 1-phosphate (R02748, EC 2.4.2.1). Catalysed by purine-nucleoside phosphorylase: deoD.
- XTP => XDP. XTP + H2O <=> XDP + Orthophosphate (R12589, EC 3.6.1.73). Catalysed by inosine/xanthosine triphosphatase: yjjX (DMB82_0017555).
- ITP => IDP. ITP + H2O <=> IDP + Orthophosphate (R00719, EC 3.6.1.73). Catalysed by inosine/xanthosine triphosphatase: yjjX.
- IDP <=> ITP. ATP + IDP <=> ADP + ITP (R00722, EC 2.7.4.6). Catalysed by nucleoside-diphosphate kinase: ndk.
- dAMP <=> dADP. ATP + dAMP <=> ADP + dADP (R01547, EC 2.7.4.3). Catalysed by adenylate kinase: adk.
- dAMP => Deoxyadenosine. dAMP + H2O <=> Deoxyadenosine + Orthophosphate (R02088, EC 3.1.3.5, 3.1.3.89). Catalysed by 5'-nucleotidase: DMB82_0016045; 5'-deoxynucleotidase: yfbR; 5'-nucleotidase / UDP-sugar diphosphatase: ushA.
- Deoxyadenosine => Deoxyinosine. Deoxyadenosine + H2O <=> Deoxyinosine + Ammonia (R02556, EC 3.5.4.4). Catalysed by adenosine deaminase: add.
- Deoxyadenosine <=> Adenine. Deoxyadenosine + Orthophosphate <=> Adenine + 2-Deoxy-D-ribose 1-phosphate (R02557, EC 2.4.2.1). Catalysed by purine-nucleoside phosphorylase: deoD.

## Modules complete in this genome
- Adenine ribonucleotide biosynthesis, IMP => ADP,ATP (M00049)
- Guanine ribonucleotide biosynthesis, IMP => GDP,GTP (M00050)
- Pyrimidine ribonucleotide biosynthesis, UMP => UDP/UTP,CDP/CTP (M00052)
- Deoxyribonucleotide biosynthesis, ADP/GDP/CDP/UDP => dATP/dGTP/dCTP/dUTP (M00053)
- Pyrimidine deoxyribonucleotide biosynthesis, UDP => dTTP (M00938)
